I48 (AGStecher/OMM12-Resource): Rubisco shunt
Organism: Bacteroides caecimuris
25 reactions and 5 genes.

1. 2-phospho-D-glycerate hydro-lyase (phosphoenolpyruvate-forming), EC 4.2.1.11
   2-Phospho-D-glycerate ⇌ H2O + Phosphoenolpyruvate  (cytosol)
   Genes: QQR18251_1
   KEGG R00658; MetaNetX MNXR97932

2. ATP:pyruvate 2-O-phosphotransferase, EC 2.7.1.40
   H+ + ADP + Phosphoenolpyruvate → Pyruvate + ATP  (cytosol)
   Genes: QQR15969_1
   KEGG R00200; MetaNetX MNXR103371

3. GTP:pyruvate 2-O-phosphotransferase, EC 2.7.1.40
   H+ + Phosphoenolpyruvate + GDP → Pyruvate + GTP  (cytosol)
   Genes: QQR15969_1
   KEGG R00430; MetaNetX MNXR100460

4. CTP:pyruvate 2-O-phosphotransferase, EC 2.7.1.40
   H+ + Phosphoenolpyruvate + CDP → Pyruvate + CTP  (cytosol)
   Genes: QQR15969_1
   KEGG R00572; MetaNetX MNXR103373

5. UTP:pyruvate 2-O-phosphotransferase, EC 2.7.1.40
   H+ + UDP + Phosphoenolpyruvate → Pyruvate + UTP  (cytosol)
   Genes: QQR15969_1
   KEGG R00659; MetaNetX MNXR103372

6. ITP:pyruvate 2-O-phosphotransferase, EC 2.7.1.40
   H+ + Phosphoenolpyruvate + IDP → Pyruvate + ITP  (cytosol)
   Genes: QQR15969_1
   KEGG R00724; MetaNetX MNXR103374

7. dATP:pyruvate 2-O-phosphotransferase, EC 2.7.1.40
   H+ + Phosphoenolpyruvate + dADP → Pyruvate + dATP  (cytosol)
   Genes: QQR15969_1
   KEGG R01138; MetaNetX MNXR97145

8. dGTP:pyruvate 2-O-phosphotransferase, EC 2.7.1.40
   H+ + Phosphoenolpyruvate + dGDP → Pyruvate + dGTP  (cytosol)
   Genes: QQR15969_1
   KEGG R01858; MetaNetX MNXR95613

9. NTP:pyruvate O2-phosphotransferase, EC 2.7.1.40
   H+ + Phosphoenolpyruvate + NDP → Pyruvate + NTP  (cytosol)
   Genes: QQR15969_1
   KEGG R02320; MetaNetX MNXR107441

10. 2-Phospho-D-glycerate 2,3-phosphomutase, EC 5.4.2.12
   2-Phospho-D-glycerate ⇌ 3-Phosphoglycerate  (cytosol)
   Genes: QQR19112_1
   KEGG R01518; MetaNetX MNXR102547

11. 3-Phospho-D-erythronate hydro-lyase, EC 4.2.1.11
   3-Phospho-D-erythronate ⇌ H2O + Phosphoenol-4-deoxy-3-tetrulosonate  (cytosol)
   Genes: QQR18251_1
   KEGG R04206; MetaNetX MNXR108733

12. Ribulose Phosphate 3 Epimerase, EC 5.1.3.1
   L-ribulose-5-phosphate ⇌ L-Xylulose 5-phosphate  (cytosol)
   Genes: QQR18719_1

13. D-ribose-5-phosphate aldose-ketose-isomerase, EC 5.3.1.6
   ribose-5-phosphate ⇌ D-Ribulose5-phosphate  (cytosol)
   MetaNetX MNXR106809

14. D-Ribulose-5-phosphate 3-epimerase, EC 5.1.3.1
   D-Ribulose5-phosphate ⇌ D-Xylulose5-phosphate  (cytosol)
   Genes: QQR18719_1
   KEGG R01529; MetaNetX MNXR104083

15. D-Fructose 6-phosphate:D-glyceraldehyde-3-phosphate glycolaldehyde transferase, EC 2.2.1.1
   D-fructose-6-phosphate + Glyceraldehyde3-phosphate ⇌ D-Xylulose5-phosphate + D-Erythrose4-phosphate  (cytosol)
   Genes: QQR17870_1
   KEGG R01067; MetaNetX MNXR106812

16. Sedoheptulose-7-phosphate:D-glyceraldehyde-3-phosphate glycolaldehyde transferase, EC 2.2.1.1
   Glyceraldehyde3-phosphate + Sedoheptulose7-phosphate ⇌ ribose-5-phosphate + D-Xylulose5-phosphate  (cytosol)
   Genes: QQR17870_1
   MetaNetX MNXR107105

17. sedoheptulose-7-phosphate:D-glyceraldehyde-3-phosphate glycolaldehydetransferase, EC 2.2.1.1
   ribose-5-phosphate + Aminofructose 6-phosphate ⇌ Sedoheptulose7-phosphate + Iminoerythrose 4-phosphate  (cytosol)
   Genes: QQR17870_1
   MetaNetX MNXR110376

18. sedoheptulose-7-phosphate:D-glyceraldehyde-3-phosphate glyceronetransferase, EC 2.2.1.2
   Glyceraldehyde3-phosphate + Sedoheptulose7-phosphate ⇌ D-fructose-6-phosphate + D-Erythrose4-phosphate  (cytosol)
   KEGG R08575; MetaNetX MNXR112107

19. beta-D-Fructose 6-phosphate:D-glyceraldehyde-3-phosphate glycolaldehyde transferase, EC 2.2.1.1
   Glyceraldehyde3-phosphate + 6-O-phosphonato-beta-D-fructofuranose ⇌ D-Xylulose5-phosphate + D-Erythrose4-phosphate  (cytosol)
   Genes: QQR17870_1

20. D-xylulose-5-phosphate:thiamin diphosphate glycolaldehydetransferase, EC 2.2.1.3
   TPP + D-Xylulose5-phosphate ⇌ Glyceraldehyde3-phosphate + 2-(1,2-Dihydroxyethyl)-TPP  (cytosol)
   Genes: QQR17870_1
   KEGG R06861; MetaNetX MNXR110598

21. Sedoheptulose-7-phosphate:D-glyceraldehyde-3-phosphate glycolaldehyde transferase, EC 2.2.1.1
   Glyceraldehyde3-phosphate + Sedoheptulose7-phosphate ⇌ D-Xylulose5-phosphate + alpha-D-Ribose 5-phosphate  (cytosol)
   Genes: QQR17870_1

22. D-ribose-5-phosphate aldose-ketose-isomerase, EC 5.3.1.6
   alpha-D-Ribose 5-phosphate ⇌ D-Ribulose5-phosphate  (cytosol)

23. sedoheptulose-7-phosphate:D-glyceraldehyde-3-phosphate glycolaldehydetransferase, EC 2.2.1.1
   Aminofructose 6-phosphate + alpha-D-Ribose 5-phosphate ⇌ Sedoheptulose7-phosphate + Iminoerythrose 4-phosphate  (cytosol)
   Genes: QQR17870_1

24. D-Sedoheptulose-7-phosphate:thiamin diphosphate glycolaldehydetransferase, EC 2.2.1.1
   TPP + Sedoheptulose7-phosphate ⇌ ribose-5-phosphate + 2-(1,2-Dihydroxyethyl)-TPP  (cytosol)
   Genes: QQR17870_1
   MetaNetX MNXR110600

25. D-Sedoheptulose-7-phosphate:thiamin diphosphate glycolaldehydetransferase, EC 2.2.1.1
   TPP + Sedoheptulose7-phosphate ⇌ 2-(1,2-Dihydroxyethyl)-TPP + alpha-D-Ribose 5-phosphate  (cytosol)
   Genes: QQR17870_1